One subsystem of KBase model GCF_001444405.1, a genome-scale metabolic model of Pseudoalteromonas phenolica: 3 reactions and 5 genes.
The model file names no subsystems; reactions are grouped by the subsystem or pathway that their identifiers have in BiGG, VMH, KEGG or MetaCyc, so a group may be only a fragment of its pathway.

- H2O [cytosol] => H2O [extracellular space]. H2Ot5, no gene assigned.
- L-Glutamate [extracellular space] + H+ [extracellular space] <=> L-Glutamate [cytosol] + H+ [cytosol]. GLUt2, encoded by PP2015_RS11895.
- L-Lysine [cytosol] + H+ [extracellular space] <=> L-Lysine [extracellular space] + H+ [cytosol]. L-lysine transport out via proton antiport reversible, encoded by PP2015_RS17900 and PP2015_RS20470 and PP2015_RS04245 and PP2015_RS20120.

Subsystem: Transport, Vacuolar